Pentose and glucuronate interconversions in Psychromonas ingrahamii (strain 37)
Subsystem of Path2Models BMID000000141909, a genome-scale metabolic model of Psychromonas ingrahamii (strain 37). It holds 9 reactions and 11 genes.
The model assigns no subsystems; reactions are grouped by the KEGG pathway of their KEGG reaction, so a group may be only a fragment of its pathway. Arrows are two-way because the pipeline did not curate directions.

- D-xylulose 5-phosphate(2-) <-> D-ribulose 5-phosphate(2-) in the intracellular. D-Ribulose-5-phosphate 3-epimerase (EC 5.1.3.1), encoded by Ping_0167 or MetaCyc_GJBJ_176_MONOMER.
- H(+) + D-xylulose 5-phosphate(2-) + ADP <-> ATP + D-Xylulose in the intracellular. ATP:D-xylulose 5-phosphotransferase (EC 2.7.1.17), encoded by Ping_0224.
- H(+) + diphosphate(3-) + UDP-D-glucose(2-) <-> H(+) + UTP (3-) + alpha-D-glucose 1-phosphate(2-) in the intracellular. UTP:alpha-D-glucose-1-phosphate uridylyltransferase (EC 2.7.7.9), encoded by Ping_1064 or MetaCyc_GJBJ_1127_MONOMER.
- D-glucopyranuronate <-> D-fructuronate in the intracellular. D-glucuronate aldose-ketose-isomerase (EC 5.3.1.12), encoded by Ping_0131.
- H(+) + NADH(2-) + D-fructuronate <-> D-mannonate + NAD(+) in the intracellular. D-Mannonate:NAD+ 5-oxidoreductase (EC 1.1.1.57), encoded by Ping_0132.
- H2O + 2-dehydro-3-deoxy-D-gluconate <-> D-mannonate in the intracellular. D-mannonate hydro-lyase (EC 4.2.1.8), encoded by Ping_0136 or MetaCyc_GJBJ_145_MONOMER.
- D-Tagaturonate <-> alpha-D-galacturonate in the intracellular. D-Galacturonate aldose-ketose-isomerase (EC 5.3.1.12), encoded by Ping_0131.
- H2O + NADP(+) + 2,5-dioxopentanoate <-> 2 H(+) + 2-oxoglutarate + NADPH in the intracellular. 2,5-dioxopentanoate:NADP+ 5-oxidoreductase (EC 1.2.1.-, 1.2.1.26, 1.2.1.3), encoded by Ping_2128 or Ping_2539.
- H2O + 2-dehydro-3-deoxy-D-gluconate <-> D-altronate in the intracellular. D-altronate hydro-lyase (2-dehydro-3-deoxy-D-gluconate-forming) (EC 4.2.1.7), no gene assigned.

Genes: Ping_0167, MetaCyc_GJBJ_176_MONOMER, Ping_0224, Ping_1064, MetaCyc_GJBJ_1127_MONOMER, Ping_0131, Ping_0132, Ping_0136, MetaCyc_GJBJ_145_MONOMER, Ping_2128, Ping_2539